A KEGG organism pathway
Organism: Francisella philomiragia subsp. philomiragia ATCC 25015 O#319L (Prokaryotes > Bacteria > other Gammaproteobacteria > Francisella) (part 2 of 5)
Projected from a reference pathway through KEGG orthologs, so not all of it need apply to this organism.

[Reaction sequence 13]
3. UTP <=> CTP. ATP + UTP + Ammonia <=> ADP + Orthophosphate + CTP (R00571, EC 6.3.4.2). Catalysed by CTP synthase: pyrG (BZ13_1478). Alternatively: ATP + UTP + L-Glutamine + H2O <=> ADP + Orthophosphate + CTP + L-Glutamate (R00573, EC 6.3.4.2). Catalysed by CTP synthase: pyrG.
4. CTP <=> CDP. ATP + CDP <=> ADP + CTP (R00570, EC 2.7.4.6). Catalysed by nucleoside-diphosphate kinase: BZ13_1479.

[Reaction sequence 14]
1. D-Glucuronate <=> D-Fructuronate (R01482, EC 5.3.1.12). Catalysed by glucuronate isomerase: BZ13_264.
2. D-Fructuronate <=> D-Mannonate. D-Mannonate + NAD+ <=> D-Fructuronate + NADH + H+ (R02454, EC 1.1.1.57). Catalysed by fructuronate reductase: BZ13_260.
3. D-Mannonate <=> 2-Dehydro-3-deoxy-D-gluconate. D-Mannonate <=> 2-Dehydro-3-deoxy-D-gluconate + H2O (R05606, EC 4.2.1.8). Catalysed by mannonate dehydratase: uxuA (BZ13_261).
4. 2-Dehydro-3-deoxy-D-gluconate <=> 2-Dehydro-3-deoxy-6-phospho-D-gluconate. ATP + 2-Dehydro-3-deoxy-D-gluconate <=> ADP + 2-Dehydro-3-deoxy-6-phospho-D-gluconate (R01541, EC 2.7.1.45). Catalysed by 2-dehydro-3-deoxygluconokinase: BZ13_262.
5. 2-Dehydro-3-deoxy-6-phospho-D-gluconate <=> Pyruvate + D-Glyceraldehyde 3-phosphate. 2-Dehydro-3-deoxy-6-phospho-D-gluconate <=> D-Glyceraldehyde 3-phosphate + Pyruvate (R05605, EC 4.1.2.14). Catalysed by 2-dehydro-3-deoxyphosphogluconate aldolase / (4S)-4-hydroxy-2-oxoglutarate aldolase: eda (BZ13_263).

[Reaction sequence 15]
1. D-Fructose 6-phosphate + D-Glyceraldehyde 3-phosphate <=> D-Erythrose 4-phosphate + D-Xylulose 5-phosphate (R01067, EC 2.2.1.1). Catalysed by transketolase: tkt (BZ13_642).
2. D-Erythrose 4-phosphate + D-Fructose 6-phosphate <=> Sedoheptulose 7-phosphate + D-Glyceraldehyde 3-phosphate. Sedoheptulose 7-phosphate + D-Glyceraldehyde 3-phosphate <=> D-Erythrose 4-phosphate + D-Fructose 6-phosphate (R08575, EC 2.2.1.2). Catalysed by transaldolase: tal (BZ13_317).
3. Sedoheptulose 7-phosphate + D-Glyceraldehyde 3-phosphate <=> D-Ribose 5-phosphate + D-Xylulose 5-phosphate (R01641, EC 2.2.1.1). Catalysed by transketolase: tkt.
4. D-Xylulose 5-phosphate <=> D-Ribulose 5-phosphate. D-Ribulose 5-phosphate <=> D-Xylulose 5-phosphate (R01529, EC 5.1.3.1). Catalysed by ribulose-phosphate 3-epimerase: rpe (BZ13_516).
5. D-Ribulose 5-phosphate <=> D-Ribose 5-phosphate. D-Ribose 5-phosphate <=> D-Ribulose 5-phosphate (R01056, EC 5.3.1.6). Catalysed by ribose 5-phosphate isomerase A: rpiA (BZ13_9).

[Reaction sequence 16]
1. Pantothenate <=> D-4'-Phosphopantothenate. ATP + Pantothenate <=> ADP + D-4'-Phosphopantothenate (R03018, EC 2.7.1.33). Catalysed by type III pantothenate kinase: coaX (BZ13_1023), coaX (BZ13_665).
2. D-4'-Phosphopantothenate <=> (R)-4'-Phosphopantothenoyl-L-cysteine. CTP + D-4'-Phosphopantothenate + L-Cysteine <=> CMP + Diphosphate + (R)-4'-Phosphopantothenoyl-L-cysteine (R04231, EC 6.3.2.5). Catalysed by phosphopantothenoylcysteine decarboxylase / phosphopantothenate---cysteine ligase: coaBC (BZ13_109).
3. (R)-4'-Phosphopantothenoyl-L-cysteine <=> Pantetheine 4'-phosphate. (R)-4'-Phosphopantothenoyl-L-cysteine <=> Pantetheine 4'-phosphate + CO2 (R03269, EC 4.1.1.36). Catalysed by phosphopantothenoylcysteine decarboxylase / phosphopantothenate---cysteine ligase: coaBC.
4. Pantetheine 4'-phosphate <=> Dephospho-CoA. ATP + Pantetheine 4'-phosphate <=> Diphosphate + Dephospho-CoA (R03035, EC 2.7.7.3). Catalysed by pantetheine-phosphate adenylyltransferase: coaD (BZ13_1953).
5. Dephospho-CoA <=> CoA. ATP + Dephospho-CoA <=> ADP + CoA (R00130, EC 2.7.1.24). Catalysed by dephospho-CoA kinase: coaE (BZ13_880).

[Reaction sequence 17]
1. Pimeloyl-[acyl-carrier protein] <=> 8-Amino-7-oxononanoate. Pimeloyl-[acyl-carrier protein] + L-Alanine <=> 8-Amino-7-oxononanoate + Acyl-carrier protein + CO2 (R10124, EC 2.3.1.47). Catalysed by 8-amino-7-oxononanoate synthase: BZ13_188, BZ13_877.
2. New starting compound: Pimeloyl-CoA <=> 8-Amino-7-oxononanoate. Pimeloyl-CoA + L-Alanine <=> 8-Amino-7-oxononanoate + CoA + CO2 (R03210, EC 2.3.1.47). Catalysed by 8-amino-7-oxononanoate synthase: BZ13_188, BZ13_877.
3. 8-Amino-7-oxononanoate <=> 7,8-Diaminononanoate. S-Adenosyl-L-methionine + 8-Amino-7-oxononanoate <=> S-Adenosyl-4-methylthio-2-oxobutanoate + 7,8-Diaminononanoate (R03231, EC 2.6.1.62). Catalysed by adenosylmethionine---8-amino-7-oxononanoate aminotransferase: bioA (BZ13_190).
4. 7,8-Diaminononanoate <=> Dethiobiotin. ATP + 7,8-Diaminononanoate + CO2 <=> ADP + Orthophosphate + Dethiobiotin (R03182, EC 6.3.3.3). Catalysed by dethiobiotin synthetase: bioD (BZ13_185).
5. Dethiobiotin <=> Biotin. Dethiobiotin + Sulfur donor + 2 S-Adenosyl-L-methionine + 2 e- + 2 H+ <=> Biotin + 2 L-Methionine + 2 5'-Deoxyadenosine (R01078, EC 2.8.1.6). Catalysed by biotin synthase: bioB (BZ13_189).

[Reaction sequence 18]
1. IMP <=> N6-(1,2-Dicarboxyethyl)-AMP. GTP + IMP + L-Aspartate <=> GDP + Orthophosphate + N6-(1,2-Dicarboxyethyl)-AMP (R01135, EC 6.3.4.4). Catalysed by adenylosuccinate synthase: purA (BZ13_1379).
2. N6-(1,2-Dicarboxyethyl)-AMP <=> AMP. N6-(1,2-Dicarboxyethyl)-AMP <=> Fumarate + AMP (R01083, EC 4.3.2.2). Catalysed by adenylosuccinate lyase: purB.
3. AMP <=> ADP. ATP + AMP <=> 2 ADP (R00127, EC 2.7.4.3). Catalysed by adenylate kinase: BZ13_95.
4. ADP <=> ATP. ATP + NDP <=> ADP + Nucleoside triphosphate (R00331, EC 2.7.4.6). Catalysed by nucleoside-diphosphate kinase: BZ13_1479.

[Reaction sequence 19]
1. D-Ribulose 5-phosphate <=> D-Arabinose 5-phosphate. D-Arabinose 5-phosphate <=> D-Ribulose 5-phosphate (R01530, EC 5.3.1.13). Catalysed by arabinose-5-phosphate isomerase: BZ13_517.
2. D-Arabinose 5-phosphate <=> 3-Deoxy-D-manno-octulosonate 8-phosphate. 3-Deoxy-D-manno-octulosonate 8-phosphate + Orthophosphate <=> Phosphoenolpyruvate + D-Arabinose 5-phosphate + H2O (R03254, EC 2.5.1.55). Catalysed by 2-dehydro-3-deoxyphosphooctonate aldolase (KDO 8-P synthase): kdsA (BZ13_1845).
3. 3-Deoxy-D-manno-octulosonate 8-phosphate <=> 3-Deoxy-D-manno-octulosonate. 3-Deoxy-D-manno-octulosonate 8-phosphate + H2O <=> 3-Deoxy-D-manno-octulosonate + Orthophosphate (R03350, EC 3.1.3.45). Catalysed by 3-deoxy-D-manno-octulosonate 8-phosphate phosphatase (KDO 8-P phosphatase): BZ13_284.
4. 3-Deoxy-D-manno-octulosonate <=> CMP-3-deoxy-D-manno-octulosonate. CTP + 3-Deoxy-D-manno-octulosonate <=> Diphosphate + CMP-3-deoxy-D-manno-octulosonate (R03351, EC 2.7.7.38). Catalysed by 3-deoxy-manno-octulosonate cytidylyltransferase (CMP-KDO synthetase): kdsB (BZ13_142).

[Reaction sequence 20]
1. D-Galactose <=> alpha-D-Galactose (R10619, EC 5.1.3.3). Catalysed by aldose 1-epimerase: BZ13_110.
2. alpha-D-Galactose <=> alpha-D-Galactose 1-phosphate. ATP + alpha-D-Galactose <=> ADP + alpha-D-Galactose 1-phosphate (R01092, EC 2.7.1.6). Catalysed by galactokinase: galK (BZ13_146).
3. alpha-D-Galactose 1-phosphate + UDP-glucose <=> UDP-alpha-D-galactose + D-Glucose 1-phosphate. UDP-glucose + alpha-D-Galactose 1-phosphate <=> D-Glucose 1-phosphate + UDP-alpha-D-galactose (R00955, EC 2.7.7.12). Catalysed by UDPglucose--hexose-1-phosphate uridylyltransferase: galT (BZ13_147).
4. UDP-alpha-D-galactose <=> UDP-glucose. UDP-glucose <=> UDP-alpha-D-galactose (R00291, EC 5.1.3.2). Catalysed by UDP-glucose 4-epimerase: galE (BZ13_514).

[Reaction sequence 21]
1. 3-Methyl-2-oxobutanoic acid + Acetyl-CoA <=> alpha-Isopropylmalate. alpha-Isopropylmalate + CoA <=> Acetyl-CoA + 3-Methyl-2-oxobutanoic acid + H2O (R01213, EC 2.3.3.13). Catalysed by 2-isopropylmalate synthase: BZ13_1262.
2. alpha-Isopropylmalate => (2R,3S)-3-Isopropylmalate. alpha-Isopropylmalate <=> 2-Isopropylmaleate + H2O (R03968, EC 4.2.1.33). Catalysed by 3-isopropylmalate/(R)-2-methylmalate dehydratase large subunit: leuC (BZ13_1261); 3-isopropylmalate/(R)-2-methylmalate dehydratase small subunit: leuD (BZ13_1260). Then: (2R,3S)-3-Isopropylmalate <=> 2-Isopropylmaleate + H2O (R04001, EC 4.2.1.33). Catalysed by 3-isopropylmalate/(R)-2-methylmalate dehydratase large subunit: leuC; 3-isopropylmalate/(R)-2-methylmalate dehydratase small subunit: leuD.
3. (2R,3S)-3-Isopropylmalate <=> 4-Methyl-2-oxopentanoate. (2R,3S)-3-Isopropylmalate + NAD+ <=> (2S)-2-Isopropyl-3-oxosuccinate + NADH + H+ (R04426, EC 1.1.1.85). Catalysed by 3-isopropylmalate dehydrogenase: leuB (BZ13_1259). Then: 4-Methyl-2-oxopentanoate + CO2 <=> (2S)-2-Isopropyl-3-oxosuccinate (R01652). Non-enzymatic.

[Reaction sequence 22 (genes listed for only part of it)]
1. Acetyl-CoA <=> Malonyl-CoA. ATP + Acetyl-CoA + HCO3- <=> ADP + Orthophosphate + Malonyl-CoA (R00742, EC 6.4.1.2). Catalysed by acetyl-CoA carboxylase, biotin carboxylase subunit: accC (BZ13_1798); acetyl-CoA carboxylase carboxyl transferase subunit alpha: accA (BZ13_892); acetyl-CoA carboxylase carboxyl transferase subunit beta: accD (BZ13_1480); acetyl-CoA carboxylase biotin carboxyl carrier protein: accB (BZ13_1797).
2. Malonyl-CoA <=> Malonyl-[acyl-carrier protein]. Malonyl-CoA + Acyl-carrier protein <=> CoA + Malonyl-[acyl-carrier protein] (R01626, EC 2.3.1.39). Catalysed by [acyl-carrier-protein] S-malonyltransferase: fabD (BZ13_648).
3. From the substrate of step 1: Acetyl-CoA <=> Acetyl-[acyl-carrier protein]. Reaction R01624. No gene is listed for this step.
4. Acetyl-[acyl-carrier protein] + Malonyl-[acyl-carrier protein] <=> Acetoacetyl-[acp]. Reaction R04355 (BZ13_937, fabF, BZ13_934), as in step 1 of reaction sequence 1.
* Alternative to steps 3-4: Acetyl-CoA + Malonyl-[acyl-carrier protein] <=> Acetoacetyl-[acp]. Acetyl-CoA + Malonyl-[acyl-carrier protein] <=> Acetoacetyl-[acp] + CoA + CO2 (R10707, EC 2.3.1.180). Catalysed by 3-oxoacyl-[acyl-carrier-protein] synthase III: fabH (BZ13_647).

[Reaction sequence 23]
1. D-Glucose 1-phosphate <=> dTDP-glucose. dTTP + D-Glucose 1-phosphate <=> Diphosphate + dTDP-glucose (R02328, EC 2.7.7.24). Catalysed by glucose-1-phosphate thymidylyltransferase: rfbA (BZ13_753).
2. dTDP-glucose <=> dTDP-4-oxo-6-deoxy-D-glucose. dTDP-glucose <=> dTDP-4-oxo-6-deoxy-D-glucose + H2O (R06513, EC 4.2.1.46). Catalysed by dTDP-glucose 4,6-dehydratase: rfbB (BZ13_750).
3. dTDP-4-oxo-6-deoxy-D-glucose <=> dTDP-4-dehydro-beta-L-rhamnose (R06514, EC 5.1.3.13). Catalysed by dTDP-4-dehydrorhamnose 3,5-epimerase: rfbC (BZ13_752).
4. dTDP-4-dehydro-beta-L-rhamnose <=> dTDP-L-rhamnose. dTDP-L-rhamnose + NADP+ <=> dTDP-4-dehydro-beta-L-rhamnose + NADPH + H+ (R02777, EC 1.1.1.133). Catalysed by dTDP-4-dehydrorhamnose reductase: rfbD (BZ13_751).

[Reaction sequence 24 (genes listed for only part of it)]
1. D-Glucose 1-phosphate <=> UDP-glucose. UTP + D-Glucose 1-phosphate <=> Diphosphate + UDP-glucose (R00289, EC 2.7.7.9). Catalysed by UTP--glucose-1-phosphate uridylyltransferase: galU (BZ13_121).
2. UDP-glucose <=> Amylose. Reaction R00292. No gene is listed for this step.
3. From the substrate of step 1: D-Glucose 1-phosphate <=> ADP-glucose. ATP + D-Glucose 1-phosphate <=> Diphosphate + ADP-glucose (R00948, EC 2.7.7.27). Catalysed by glucose-1-phosphate adenylyltransferase: glgC (BZ13_1747).
4. ADP-glucose <=> Amylose. ADP-glucose + Amylose <=> ADP + Amylose (R02421, EC 2.4.1.21). Catalysed by starch synthase: glgA (BZ13_1748).
5. Amylose <=> Starch (R02110, EC 2.4.1.18). Catalysed by 1,4-alpha-glucan branching enzyme: glgB (BZ13_1745).

[Reaction sequence 25]
1. Octanoyl-[acp] <=> [Lipoyl-carrier protein E2]-N6-octanoyl-L-lysine. Octanoyl-[acp] + Lipoyl-carrier protein E2 <=> [Lipoyl-carrier protein E2]-N6-octanoyl-L-lysine + Acyl-carrier protein (R12427, EC 2.3.1.181). Catalysed by lipoyl(octanoyl) transferase: lipB (BZ13_288).
2. [Lipoyl-carrier protein E2]-N6-octanoyl-L-lysine <=> Enzyme N6-(dihydrolipoyl)lysine. [Lipoyl-carrier protein E2]-N6-octanoyl-L-lysine + [Fe-S] cluster scaffold protein carrying a [4Fe-4S]2+ cluster + 2 S-Adenosyl-L-methionine + 2 Reduced [2Fe-2S] ferredoxin + 8 H+ <=> Enzyme N6-(dihydrolipoyl)lysine + [Fe-S] cluster scaffold protein + 2 Hydrogen sulfide + 4 Fe2+ + 2 L-Methionine + 2 5'-Deoxyadenosine + 2 Oxidized [2Fe-2S] ferredoxin (R12423, EC 2.8.1.8). Catalysed by lipoyl synthase: lipA (BZ13_426).
3. From the substrate of step 1: Octanoyl-[acp] <=> [Glycine cleavage system H]-N6-octanoyl-L-lysine. Octanoyl-[acp] + Glycine cleavage system H <=> [Glycine cleavage system H]-N6-octanoyl-L-lysine + Acyl-carrier protein (R12428, EC 2.3.1.181). Catalysed by lipoyl(octanoyl) transferase: lipB.
4. [Glycine cleavage system H]-N6-octanoyl-L-lysine <=> Dihydrolipoylprotein. [Glycine cleavage system H]-N6-octanoyl-L-lysine + [Fe-S] cluster scaffold protein carrying a [4Fe-4S]2+ cluster + 2 S-Adenosyl-L-methionine + 2 Reduced [2Fe-2S] ferredoxin + 8 H+ <=> Dihydrolipoylprotein + [Fe-S] cluster scaffold protein + 2 Hydrogen sulfide + 4 Fe2+ + 2 L-Methionine + 2 5'-Deoxyadenosine + 2 Oxidized [2Fe-2S] ferredoxin (R12424, EC 2.8.1.8). Catalysed by lipoyl synthase: lipA.

[Reaction sequence 26]
1. 3-Phospho-D-glycerate <=> 3-Phosphonooxypyruvate. 3-Phospho-D-glycerate + NAD+ <=> 3-Phosphonooxypyruvate + NADH + H+ (R01513, EC 1.1.1.95). Catalysed by D-3-phosphoglycerate dehydrogenase / 2-oxoglutarate reductase: BZ13_554.
2. 3-Phosphonooxypyruvate <=> O-Phospho-L-serine. O-Phospho-L-serine + 2-Oxoglutarate <=> 3-Phosphonooxypyruvate + L-Glutamate (R04173, EC 2.6.1.52). Catalysed by phosphoserine aminotransferase: BZ13_159.
3. O-Phospho-L-serine <=> L-Serine. O-Phospho-L-serine + H2O <=> L-Serine + Orthophosphate (R00582, EC 3.1.3.3). Catalysed by phosphoserine phosphatase: BZ13_1939.

[Reaction sequence 27]
1. L-Glutamate <=> L-Glutamyl 5-phosphate. ATP + L-Glutamate <=> ADP + L-Glutamyl 5-phosphate (R00239, EC 2.7.2.11). Catalysed by glutamate 5-kinase: proB (BZ13_1415).
2. L-Glutamyl 5-phosphate <=> L-Glutamate 5-semialdehyde. L-Glutamate 5-semialdehyde + Orthophosphate + NADP+ <=> L-Glutamyl 5-phosphate + NADPH + H+ (R03313, EC 1.2.1.41). Catalysed by glutamate-5-semialdehyde dehydrogenase: proA (BZ13_1416).
3. L-Glutamate 5-semialdehyde <=> (S)-1-Pyrroline-5-carboxylate. L-Glutamate 5-semialdehyde <=> (S)-1-Pyrroline-5-carboxylate + H2O (R03314). Non-enzymatic.
4. (S)-1-Pyrroline-5-carboxylate <=> L-Proline. L-Proline + NADP+ <=> (S)-1-Pyrroline-5-carboxylate + NADPH + H+ (R01251, EC 1.5.1.2). Catalysed by pyrroline-5-carboxylate reductase: proC (BZ13_797).

[Reaction sequence 28]
1. alpha-D-Glucose <=> alpha-D-Glucose 6-phosphate. ATP + alpha-D-Glucose <=> ADP + alpha-D-Glucose 6-phosphate (R01786, EC 2.7.1.2). Catalysed by glucokinase: glk (BZ13_1673); glucokinase: BZ13_184, BZ13_1851, BZ13_1852.
2. alpha-D-Glucose 6-phosphate <=> D-Glucose 1-phosphate. D-Glucose 1-phosphate <=> alpha-D-Glucose 6-phosphate (R00959, EC 5.4.2.2). Catalysed by phosphoglucomutase: BZ13_1746.
3. D-Glucose 1-phosphate <=> UDP-glucose. Reaction R00289 (galU), as in step 1 of reaction sequence 24.

[Reaction sequence 29]
1. Phosphatidate <=> CDP-diacylglycerol. CTP + Phosphatidate <=> Diphosphate + CDP-diacylglycerol (R01799, EC 2.7.7.41). Catalysed by phosphatidate cytidylyltransferase: BZ13_1432.
2. CDP-diacylglycerol <=> Phosphatidylserine. CDP-diacylglycerol + L-Serine <=> CMP + Phosphatidylserine (R01800, EC 2.7.8.8). Catalysed by CDP-diacylglycerol---serine O-phosphatidyltransferase: BZ13_1562.
3. Phosphatidylserine <=> Phosphatidylethanolamine. Phosphatidylserine <=> Phosphatidylethanolamine + CO2 (R02055, EC 4.1.1.65). Catalysed by phosphatidylserine decarboxylase: psd (BZ13_1693).

[Reaction sequence 30]
1. Carbamoyl phosphate + L-Ornithine <=> L-Citrulline. Carbamoyl phosphate + L-Ornithine <=> Orthophosphate + L-Citrulline (R01398, EC 2.1.3.3). Catalysed by ornithine carbamoyltransferase: argF (BZ13_1469).
2. L-Citrulline + L-Aspartate <=> N-(L-Arginino)succinate. ATP + L-Citrulline + L-Aspartate <=> AMP + Diphosphate + N-(L-Arginino)succinate (R01954, EC 6.3.4.5). Catalysed by argininosuccinate synthase: argG (BZ13_1476).
3. N-(L-Arginino)succinate <=> L-Arginine + Fumarate. N-(L-Arginino)succinate <=> Fumarate + L-Arginine (R01086, EC 4.3.2.1). Catalysed by argininosuccinate lyase: argH (BZ13_1475).

[Reaction sequence 31]
1. D-Fructose 6-phosphate <=> D-Mannose 6-phosphate. D-Mannose 6-phosphate <=> D-Fructose 6-phosphate (R00772, EC 5.3.1.8). Catalysed by mannose-6-phosphate isomerase: BZ13_1626.
2. D-Mannose 6-phosphate <=> D-Mannose 1-phosphate (R01818, EC 5.4.2.8). Catalysed by phosphomannomutase: BZ13_732.
3. D-Mannose 1-phosphate <=> GDP-mannose. GTP + D-Mannose 1-phosphate <=> Diphosphate + GDP-mannose (R00885, EC 2.7.7.13). Catalysed by mannose-1-phosphate guanylyltransferase: BZ13_757.

[Reaction sequence 32]
1. L-Serine <=> O-Acetyl-L-serine. L-Serine + Acetyl-CoA <=> O-Acetyl-L-serine + CoA (R00586, EC 2.3.1.30). Catalysed by serine O-acetyltransferase: BZ13_1424.
2. O-Acetyl-L-serine + Hydrogen sulfide <=> L-Cysteine. O-Acetyl-L-serine + Hydrogen sulfide <=> L-Cysteine + Acetate (R00897, EC 2.5.1.47). Catalysed by cysteine synthase: cysK (BZ13_1426).

[Reaction sequence 33]
1. L-Glutamate <=> gamma-L-Glutamyl-L-cysteine. ATP + L-Glutamate + L-Cysteine <=> ADP + Orthophosphate + gamma-L-Glutamyl-L-cysteine (R00894, EC 6.3.2.2). Catalysed by glutamate---cysteine ligase: gshA (BZ13_1485).
2. gamma-L-Glutamyl-L-cysteine <=> Glutathione. ATP + gamma-L-Glutamyl-L-cysteine + Glycine <=> ADP + Orthophosphate + Glutathione (R00497, EC 6.3.2.3). Catalysed by glutathione synthase: gshB (BZ13_173).

[Reaction sequence 34]
1. Starch <=> D-Glucose 1-phosphate. Starch + Orthophosphate <=> Amylose + D-Glucose 1-phosphate (R02111, EC 2.4.1.1). Catalysed by glycogen phosphorylase: glgP (BZ13_1749); 4-alpha-glucanotransferase: malQ (BZ13_1750); pullulanase: pulA (BZ13_1744).
2. D-Glucose 1-phosphate <=> D-Glucose 6-phosphate (R08639, EC 5.4.2.2). Catalysed by phosphoglucomutase: BZ13_1746.

[Reaction sequence 35]
1. L-Proline <=> (S)-1-Pyrroline-5-carboxylate. L-Proline + Quinone <=> (S)-1-Pyrroline-5-carboxylate + Hydroquinone (R01253, EC 1.5.5.2). Catalysed by RHH-type transcriptional regulator, proline utilization regulon repressor / proline dehydrogenase / delta 1-pyrroline-5-carboxylate dehydrogenase: BZ13_106.
2. (S)-1-Pyrroline-5-carboxylate <=> L-Glutamate 5-semialdehyde. L-Glutamate 5-semialdehyde <=> (S)-1-Pyrroline-5-carboxylate + H2O (R03314). Non-enzymatic.
3. L-Glutamate 5-semialdehyde <=> L-Glutamate. L-Glutamate 5-semialdehyde + NADP+ + H2O <=> L-Glutamate + NADPH + H+ (R13148, EC 1.2.1.88). Catalysed by RHH-type transcriptional regulator, proline utilization regulon repressor / proline dehydrogenase / delta 1-pyrroline-5-carboxylate dehydrogenase: BZ13_106.

[Reaction sequence 36]
1. GDP-mannose <=> GDP-4-dehydro-6-deoxy-D-mannose. GDP-mannose <=> GDP-4-dehydro-6-deoxy-D-mannose + H2O (R00888, EC 4.2.1.47). Catalysed by GDPmannose 4,6-dehydratase: gmd (BZ13_756).
2. GDP-4-dehydro-6-deoxy-D-mannose <=> GDP-L-fucose. GDP-L-fucose + NADP+ <=> GDP-4-dehydro-6-deoxy-D-mannose + NADPH + H+ (R05692, EC 1.1.1.271). Catalysed by GDP-L-fucose synthase: BZ13_754.

[Reaction sequence 37]
1. UDP-N-acetyl-alpha-D-glucosamine <=> UDP-N-acetyl-D-mannosamine (R00420, EC 5.1.3.14). Catalysed by UDP-N-acetylglucosamine 2-epimerase (non-hydrolysing): BZ13_862.
2. UDP-N-acetyl-D-mannosamine <=> UDP-N-acetyl-D-mannosaminouronate. UDP-N-acetyl-D-mannosamine + 2 NAD+ + H2O <=> UDP-N-acetyl-D-mannosaminouronate + 2 NADH + 2 H+ (R03317, EC 1.1.1.336). Catalysed by UDP-N-acetyl-D-mannosaminuronic acid dehydrogenase: BZ13_861.

[Reaction sequence 38 (genes listed for only part of it)]
1. Palmitoyl-CoA <=> trans-Hexadec-2-enoyl-CoA. Palmitoyl-CoA + FAD <=> trans-Hexadec-2-enoyl-CoA + FADH2 (R01279, EC 1.3.99.-). Catalysed by acyl-CoA dehydrogenase: BZ13_766.
2. trans-Hexadec-2-enoyl-CoA <=> (S)-3-Hydroxyhexadecanoyl-CoA. Reaction R04738. No gene is listed for this step.
3. (S)-3-Hydroxyhexadecanoyl-CoA <=> 3-Oxopalmitoyl-CoA. (S)-3-Hydroxyhexadecanoyl-CoA + NAD+ <=> 3-Oxopalmitoyl-CoA + NADH + H+ (R04737, EC 1.1.1.35). Catalysed by 3-hydroxyacyl-CoA dehydrogenase: BZ13_767.
4. 3-Oxopalmitoyl-CoA <=> Tetradecanoyl-CoA + Acetyl-CoA. Tetradecanoyl-CoA + Acetyl-CoA <=> CoA + 3-Oxopalmitoyl-CoA (R03991, EC 2.3.1.16). Catalysed by acetyl-CoA acyltransferase: BZ13_768.
5. Tetradecanoyl-CoA <=> trans-Tetradec-2-enoyl-CoA. Tetradecanoyl-CoA + FAD <=> trans-Tetradec-2-enoyl-CoA + FADH2 (R03990, EC 1.3.99.-). Catalysed by acyl-CoA dehydrogenase: BZ13_766.
6. trans-Tetradec-2-enoyl-CoA <=> (S)-3-Hydroxytetradecanoyl-CoA. Reaction R04740. No gene is listed for this step.
7. (S)-3-Hydroxytetradecanoyl-CoA <=> 3-Oxotetradecanoyl-CoA. (S)-3-Hydroxytetradecanoyl-CoA + NAD+ <=> 3-Oxotetradecanoyl-CoA + NADH (R04739, EC 1.1.1.35). Catalysed by 3-hydroxyacyl-CoA dehydrogenase: BZ13_767.
8. 3-Oxotetradecanoyl-CoA <=> Lauroyl-CoA + Acetyl-CoA. Lauroyl-CoA + Acetyl-CoA <=> CoA + 3-Oxotetradecanoyl-CoA (R03858, EC 2.3.1.16). Catalysed by acetyl-CoA acyltransferase: BZ13_768.
9. Lauroyl-CoA <=> 2-trans-Dodecenoyl-CoA. Lauroyl-CoA + FAD <=> 2-trans-Dodecenoyl-CoA + FADH2 (R03857, EC 1.3.99.-). Catalysed by acyl-CoA dehydrogenase: BZ13_766.
10. 2-trans-Dodecenoyl-CoA <=> (S)-3-Hydroxydodecanoyl-CoA. Reaction R04170. No gene is listed for this step.
11. (S)-3-Hydroxydodecanoyl-CoA <=> 3-Oxododecanoyl-CoA. (S)-3-Hydroxydodecanoyl-CoA + NAD+ <=> 3-Oxododecanoyl-CoA + NADH + H+ (R04741, EC 1.1.1.35). Catalysed by 3-hydroxyacyl-CoA dehydrogenase: BZ13_767.
12. 3-Oxododecanoyl-CoA <=> Decanoyl-CoA + Acetyl-CoA. Decanoyl-CoA + Acetyl-CoA <=> CoA + 3-Oxododecanoyl-CoA (R04742, EC 2.3.1.16). Catalysed by acetyl-CoA acyltransferase: BZ13_768.
13. Decanoyl-CoA <=> trans-Dec-2-enoyl-CoA. Decanoyl-CoA + FAD <=> trans-Dec-2-enoyl-CoA + FADH2 (R04754, EC 1.3.99.-). Catalysed by acyl-CoA dehydrogenase: BZ13_766.
14. trans-Dec-2-enoyl-CoA <=> (S)-Hydroxydecanoyl-CoA. Reaction R04744. No gene is listed for this step.
15. (S)-Hydroxydecanoyl-CoA <=> 3-Oxodecanoyl-CoA. (S)-Hydroxydecanoyl-CoA + NAD+ <=> 3-Oxodecanoyl-CoA + NADH + H+ (R04743, EC 1.1.1.35). Catalysed by 3-hydroxyacyl-CoA dehydrogenase: BZ13_767.
16. 3-Oxodecanoyl-CoA <=> Octanoyl-CoA + Acetyl-CoA. Octanoyl-CoA + Acetyl-CoA <=> CoA + 3-Oxodecanoyl-CoA (R03778, EC 2.3.1.16). Catalysed by acetyl-CoA acyltransferase: BZ13_768.
17. Octanoyl-CoA <=> trans-Oct-2-enoyl-CoA. Octanoyl-CoA + FAD <=> trans-Oct-2-enoyl-CoA + FADH2 (R03777, EC 1.3.99.-). Catalysed by acyl-CoA dehydrogenase: BZ13_766.
18. trans-Oct-2-enoyl-CoA <=> (S)-3-Hydroxyoctanoyl-CoA. Reaction R04746. No gene is listed for this step.
19. (S)-3-Hydroxyoctanoyl-CoA <=> 3-Oxooctanoyl-CoA. (S)-3-Hydroxyoctanoyl-CoA + NAD+ <=> 3-Oxooctanoyl-CoA + NADH + H+ (R04745, EC 1.1.1.35). Catalysed by 3-hydroxyacyl-CoA dehydrogenase: BZ13_767.
20. 3-Oxooctanoyl-CoA <=> Hexanoyl-CoA + Acetyl-CoA. Hexanoyl-CoA + Acetyl-CoA <=> CoA + 3-Oxooctanoyl-CoA (R04747, EC 2.3.1.16). Catalysed by acetyl-CoA acyltransferase: BZ13_768.
21. Hexanoyl-CoA <=> trans-Hex-2-enoyl-CoA. Hexanoyl-CoA + FAD <=> trans-Hex-2-enoyl-CoA + FADH2 (R04751, EC 1.3.99.-). Catalysed by acyl-CoA dehydrogenase: BZ13_766.
22. trans-Hex-2-enoyl-CoA <=> (S)-Hydroxyhexanoyl-CoA. Reaction R04749. No gene is listed for this step.
23. (S)-Hydroxyhexanoyl-CoA <=> 3-Oxohexanoyl-CoA. (S)-Hydroxyhexanoyl-CoA + NAD+ <=> 3-Oxohexanoyl-CoA + NADH + H+ (R04748, EC 1.1.1.35). Catalysed by 3-hydroxyacyl-CoA dehydrogenase: BZ13_767.
24. 3-Oxohexanoyl-CoA <=> Butanoyl-CoA + Acetyl-CoA. Acetyl-CoA + Butanoyl-CoA <=> CoA + 3-Oxohexanoyl-CoA (R01177, EC 2.3.1.16). Catalysed by acetyl-CoA acyltransferase: BZ13_768.
25. Butanoyl-CoA <=> Crotonoyl-CoA. Butanoyl-CoA + FAD <=> FADH2 + Crotonoyl-CoA (R01175, EC 1.3.99.-). Catalysed by acyl-CoA dehydrogenase: BZ13_766.
26. Crotonoyl-CoA <=> (S)-3-Hydroxybutanoyl-CoA. Reaction R03026. No gene is listed for this step.
27. (S)-3-Hydroxybutanoyl-CoA <=> Acetoacetyl-CoA. (S)-3-Hydroxybutanoyl-CoA + NAD+ <=> Acetoacetyl-CoA + NADH + H+ (R01975, EC 1.1.1.35). Catalysed by 3-hydroxyacyl-CoA dehydrogenase: BZ13_767.
28. Acetoacetyl-CoA <=> Acetyl-CoA. 2 Acetyl-CoA <=> CoA + Acetoacetyl-CoA (R00238, EC 2.3.1.16). Catalysed by acetyl-CoA acyltransferase: BZ13_768.

[Reaction sequence 39 (genes listed for only part of it)]
1. GTP <=> Formamidopyrimidine nucleoside triphosphate. GTP + H2O <=> Formamidopyrimidine nucleoside triphosphate (R00428, EC 3.5.4.16). Catalysed by GTP cyclohydrolase IA: BZ13_204.
2. Formamidopyrimidine nucleoside triphosphate <=> 2,5-Diaminopyrimidine nucleoside triphosphate. Formamidopyrimidine nucleoside triphosphate + H2O <=> 2,5-Diaminopyrimidine nucleoside triphosphate + Formate (R05046, EC 3.5.4.16). Catalysed by GTP cyclohydrolase IA: BZ13_204.
3. 2,5-Diaminopyrimidine nucleoside triphosphate <=> 2,5-Diamino-6-(5'-triphosphoryl-3',4'-trihydroxy-2'-oxopentyl)-amino-4-oxopyrimidine (R05048, EC 3.5.4.16). Catalysed by GTP cyclohydrolase IA: BZ13_204.
4. 2,5-Diamino-6-(5'-triphosphoryl-3',4'-trihydroxy-2'-oxopentyl)-amino-4-oxopyrimidine <=> 7,8-Dihydroneopterin 3'-triphosphate. 7,8-Dihydroneopterin 3'-triphosphate + H2O <=> 2,5-Diamino-6-(5'-triphosphoryl-3',4'-trihydroxy-2'-oxopentyl)-amino-4-oxopyrimidine (R04639, EC 3.5.4.16). Catalysed by GTP cyclohydrolase IA: BZ13_204.
5. 7,8-Dihydroneopterin 3'-triphosphate <=> Dihydroneopterin phosphate. Reaction R04638. No gene is listed for this step.
6. Dihydroneopterin phosphate <=> 7,8-Dihydroneopterin. Reaction R04621. No gene is listed for this step.
7. 7,8-Dihydroneopterin <=> 6-(Hydroxymethyl)-7,8-dihydropterin. 7,8-Dihydroneopterin <=> Glycolaldehyde + 6-(Hydroxymethyl)-7,8-dihydropterin (R03504, EC 4.1.2.25). Catalysed by 7,8-dihydroneopterin aldolase/epimerase/oxygenase: BZ13_194.
8. 6-(Hydroxymethyl)-7,8-dihydropterin <=> 6-Hydroxymethyl-7,8-dihydropterin diphosphate. ATP + 6-(Hydroxymethyl)-7,8-dihydropterin <=> AMP + 6-Hydroxymethyl-7,8-dihydropterin diphosphate (R03503, EC 2.7.6.3). Catalysed by 2-amino-4-hydroxy-6-hydroxymethyldihydropteridine diphosphokinase / dihydropteroate synthase: folK (BZ13_193).
9. From the product of step 7: 6-(Hydroxymethyl)-7,8-dihydropterin <=> Dihydropteroate. 6-(Hydroxymethyl)-7,8-dihydropterin + 4-Aminobenzoate <=> Dihydropteroate + H2O (R03066, EC 2.5.1.15). Catalysed by 2-amino-4-hydroxy-6-hydroxymethyldihydropteridine diphosphokinase / dihydropteroate synthase: folK.
10. From the product of step 8: 6-Hydroxymethyl-7,8-dihydropterin diphosphate <=> Dihydropteroate. 6-Hydroxymethyl-7,8-dihydropterin diphosphate + 4-Aminobenzoate <=> Diphosphate + Dihydropteroate (R03067, EC 2.5.1.15). Catalysed by 2-amino-4-hydroxy-6-hydroxymethyldihydropteridine diphosphokinase / dihydropteroate synthase: folK.
11. Dihydropteroate <=> Dihydrofolate. ATP + Dihydropteroate + L-Glutamate <=> ADP + Orthophosphate + Dihydrofolate (R02237, EC 6.3.2.12, 6.3.2.17). Catalysed by dihydrofolate synthase / folylpolyglutamate synthase: folC (BZ13_1481).
12. Dihydrofolate <=> Tetrahydrofolate. Tetrahydrofolate + NAD+ <=> Dihydrofolate + NADH + H+ (R00936, EC 1.5.1.3). Catalysed by dihydrofolate reductase: dfrA (BZ13_1425). Alternatively: Tetrahydrofolate + NADP+ <=> Dihydrofolate + NADPH + H+ (R00939, EC 1.5.1.3). Catalysed by dihydrofolate reductase: dfrA.

[Reaction sequence 40 (genes listed for only part of it)]
1. CO2 + D-Ribulose 1,5-bisphosphate <=> 3-Phospho-D-glycerate. Reaction R00024. No gene is listed for this step.
2. 3-Phospho-D-glycerate <=> 3-Phospho-D-glyceroyl phosphate. ATP + 3-Phospho-D-glycerate <=> ADP + 3-Phospho-D-glyceroyl phosphate (R01512, EC 2.7.2.3). Catalysed by phosphoglycerate kinase: BZ13_639.
3. 3-Phospho-D-glyceroyl phosphate <=> D-Glyceraldehyde 3-phosphate. Reaction R01061 or R01063. No gene is listed for this step.
4. D-Glyceraldehyde 3-phosphate <=> Glycerone phosphate (R01015, EC 5.3.1.1). Catalysed by triosephosphate isomerase (TIM): tpiA (BZ13_1052).
5. D-Glyceraldehyde 3-phosphate + Glycerone phosphate <=> D-Fructose 1,6-bisphosphate. D-Fructose 1,6-bisphosphate <=> Glycerone phosphate + D-Glyceraldehyde 3-phosphate (R01068, EC 4.1.2.13). Catalysed by fructose-bisphosphate aldolase, class II: fba (BZ13_637).
6. D-Fructose 1,6-bisphosphate <=> D-Fructose 6-phosphate. D-Fructose 1,6-bisphosphate + H2O <=> D-Fructose 6-phosphate + Orthophosphate (R00762, EC 3.1.3.11). Catalysed by fructose-1,6-bisphosphatase II: glpX (BZ13_1503).
7. D-Fructose 6-phosphate + D-Glyceraldehyde 3-phosphate <=> D-Erythrose 4-phosphate + D-Xylulose 5-phosphate. Reaction R01067 (tkt), as in step 1 of reaction sequence 15.
8. D-Erythrose 4-phosphate + Glycerone phosphate <=> Sedoheptulose 1,7-bisphosphate. Sedoheptulose 1,7-bisphosphate <=> Glycerone phosphate + D-Erythrose 4-phosphate (R01829, EC 4.1.2.13). Catalysed by fructose-bisphosphate aldolase, class II: fba.
9. From the product of step 7: D-Erythrose 4-phosphate + D-Fructose 6-phosphate <=> Sedoheptulose 7-phosphate + D-Glyceraldehyde 3-phosphate. Reaction R08575 (tal), as in step 2 of reaction sequence 15.
10. From the product of step 8: Sedoheptulose 1,7-bisphosphate <=> Sedoheptulose 7-phosphate. Reaction R01845. No gene is listed for this step.
11. Sedoheptulose 7-phosphate + D-Glyceraldehyde 3-phosphate <=> D-Ribose 5-phosphate + D-Xylulose 5-phosphate. Reaction R01641 (tkt), as in step 3 of reaction sequence 15.
12. D-Ribose 5-phosphate <=> D-Ribulose 5-phosphate. Reaction R01056 (rpiA), as in step 5 of reaction sequence 15.
13. From the product of step 11: D-Xylulose 5-phosphate <=> D-Ribulose 5-phosphate. Reaction R01529 (rpe), as in step 4 of reaction sequence 15.
14. D-Ribulose 5-phosphate <=> D-Ribulose 1,5-bisphosphate. Reaction R01523. No gene is listed for this step.

[Reaction sequence 41]
1. UDP-N-acetyl-alpha-D-glucosamine <=> UDP-3-O-(3-hydroxytetradecanoyl)-N-acetylglucosamine. (3R)-3-Hydroxytetradecanoyl-[acyl-carrier protein] + UDP-N-acetyl-alpha-D-glucosamine <=> Acyl-carrier protein + UDP-3-O-(3-hydroxytetradecanoyl)-N-acetylglucosamine (R04567, EC 2.3.1.129). Catalysed by UDP-N-acetylglucosamine acyltransferase: lpxA (BZ13_806).
2. UDP-3-O-(3-hydroxytetradecanoyl)-N-acetylglucosamine <=> UDP-3-O-(3-hydroxytetradecanoyl)-D-glucosamine. UDP-3-O-(3-hydroxytetradecanoyl)-N-acetylglucosamine + H2O <=> UDP-3-O-(3-hydroxytetradecanoyl)-D-glucosamine + Acetate (R04587, EC 3.5.1.108). Catalysed by UDP-3-O-[3-hydroxymyristoyl] N-acetylglucosamine deacetylase: lpxC (BZ13_1367).
3. UDP-3-O-(3-hydroxytetradecanoyl)-D-glucosamine <=> UDP-2,3-bis(3-hydroxytetradecanoyl)glucosamine. UDP-3-O-(3-hydroxytetradecanoyl)-D-glucosamine + (3R)-3-Hydroxytetradecanoyl-[acyl-carrier protein] <=> UDP-2,3-bis(3-hydroxytetradecanoyl)glucosamine + Acyl-carrier protein (R04550, EC 2.3.1.191). Catalysed by UDP-3-O-[3-hydroxymyristoyl] glucosamine N-acyltransferase: lpxD (BZ13_1395), lpxD (BZ13_808).
4. UDP-2,3-bis(3-hydroxytetradecanoyl)glucosamine <=> Lipid X. UDP-2,3-bis(3-hydroxytetradecanoyl)glucosamine + H2O <=> UMP + Lipid X (R04549, EC 3.6.1.54). Catalysed by UDP-2,3-diacylglucosamine hydrolase: lpxH (BZ13_1764).
5. UDP-2,3-bis(3-hydroxytetradecanoyl)glucosamine + Lipid X <=> Lipid A disaccharide. UDP-2,3-bis(3-hydroxytetradecanoyl)glucosamine + Lipid X <=> UDP + Lipid A disaccharide (R04606, EC 2.4.1.182). Catalysed by lipid-A-disaccharide synthase: lpxB (BZ13_805).

This pathway is Metabolic pathways - Francisella philomiragia subsp. philomiragia ATCC 25015 O#319L.
KEGG pathway fpt01100
